Exchange and demand reactions in Veillonella montpellierensis DSM 17217
Subsystem of EMBL GEMs Veillonella montpellierensis DSM 17217, a genome-scale metabolic model of Veillonella montpellierensis DSM 17217. It holds 105 reactions.

Boundary reactions, extracellular space, both ways: H2O; H+; Bicarbonate; 2-Phosphoglycolate; L-Leucine; 3-Oxoadipate; L-alanine-D-glutamate-meso-2,6-diaminoheptanedioate; 4-Aminobenzoate; L-Alanine; Chloride; 4-Aminobutanoate; Acetaldehyde; N-Acetylneuraminate; Phosphate; Ammonium; Adenine; Agmatine; L-Malate; D-Alanyl-D-alanine; L-Asparagine; L-Cysteine; D-Alanine; L-Glutamine; Glycine; L-Serine; L-Threonine; L-Arginine; Cys-Gly; N-Acetyl-D-glucosamine(anhydrous)N-Acetylmuramic acid; Fe3+; L-Lysine; Ornithine; L-Aspartate; L-Phenylalanine; Potassium; L-Proline; Calcium; 1,5-Diaminopentane; Citrate; Magnesium; Mn2+; Co2+; Zinc; Succinate; CO2; Cu2+; O2; L-Glutamate; D-Lactate; Deoxyribose; D-Serine; Phosphoethanolamine KDO(2)-lipid (A); Ethanolamine; Formaldehyde; Fe2+; Enterochelin; Fe-enterobactin; Folate; Fumarate; Sn-Glycero-3-phosphoethanolamine; D-Galactonate; Glycerol 3-phosphate; Glycolate; 4-Amino-4-deoxy-L-arabinose modified core oligosaccharide lipid A (G. metallireducens, variant 1); 4-Amino-4-deoxy-L-arabinose modified core oligosaccharide lipid A (G. metallireducens, variant 2); Guanine; Hydrogen sulfide; Protoheme; L-Histidine; 4-Hydroxyphenylacetate; Hypoxanthine; L-Isoleucine; KDO(2)-lipid IV(A); D-Mannose; Two linked disacharide pentapeptide murein units (uncrosslinked, middle of chain); Two disacharide linked murein units, pentapeptide crosslinked tetrapeptide (A2pm->D-ala) (middle of chain); Two disacharide linked murein units, pentapeptide corsslinked tripeptide (A2pm->A2pm) (middle of chain); Three linked disacharide pentapeptide murein units (uncrosslinked, middle of chain); Three disacharide linked murein units (pentapeptide crosslinked tetrapeptide (A2pm->D-ala) tetrapeptide corsslinked tetrapeptide (A2pm->D-ala)) (middle of chain); Melibiose; L-Methionine; Undecaprenyl-diphospho-N-acetylmuramoyl-(N-acetylglucosamine)-L-ala-D-glu-meso-2,6-diaminopimeloyl-D-ala-D-ala; Undecaprenyl diphosphate; Nicotinate; NMN; Nitrite; N Ribosylnicotinamide C11H15N2O5; Nitrate; Propionate (n-C3:0); Putrescine; Sulfate; Urate; L-Tryptophan; L-Tyrosine; L-Valine; Raffinose; Spermidine; D-Ribose; Sucrose; D-tartrate; L-tartrate; Uracil; Xanthine.
Boundary reactions, cytosol, leaves the system: 4-Hydroxy-benzyl alcohol; Siroheme.